Path2Models BMID000000141347: Reactions with no subsystem (part 4 of 5)
Organism: Idiomarina loihiensis (strain ATCC BAA-735 / DSM 15497 / L2-TR)
675 reactions and 397 genes.

415. MNXR62429_i, EC 1.1.1.35
   H(+) + NADH(2-) + acetoacetyl-CoA <=> (S)-3-hydroxybutanoyl-CoA(4-) + NAD(+)  (intracellular)
   Genes: MetaCyc_GI0U_11_MONOMER or MetaCyc_GI0U_995_MONOMER

416. MNXR22324_i, EC 1.1.1.35
   H(+) + NADH(2-) + 3,22-dioxochol-4-en-24-oyl-CoA <=> NAD(+) + 22-hydroxy-3-oxochol-4-en-24-oyl-CoA  (intracellular)
   Genes: MetaCyc_GI0U_11_MONOMER or MetaCyc_GI0U_995_MONOMER

417. MNXR22320_i, EC 1.1.1.35
   H(+) + NADH(2-) + 3,24-dioxocholest-4-en-26-oyl-CoA <=> NAD(+) + 24-hydroxy-3-oxocholest-4-en-26-oyl-CoA  (intracellular)
   Genes: MetaCyc_GI0U_11_MONOMER or MetaCyc_GI0U_995_MONOMER

418. MNXR61625_i
   CoA + 2-oxoglutarate + NAD(+) <=> NADH(2-) + CO(2) + succinyl-CoA  (intracellular)
   Genes: MetaCyc_GI0U_1511_MONOMER

419. MNXR64188_i, EC 6.2.1.4
   H(+) + CoA + succinate(2-) + GTP <=> GDP(2-) + phosphate + succinyl-CoA  (intracellular)
   Genes: MetaCyc_GI0U_1509_MONOMER

420. MNXR64196_i, EC 2.3.1.117
   H2O + (S)-2,3,4,5-tetrahydrodipicolinate(2-) + succinyl-CoA <=> CoA + L-2-succinylamino-6-oxoheptanedioate(3-)  (intracellular)
   Genes: MetaCyc_GI0U_848_MONOMER

421. MNXR55552_i, EC 2.7.6.5
   H(+) + guanosine 3',5'-bis(diphosphate) + AMP <=> ATP + GDP(2-)  (intracellular)
   Genes: MetaCyc_GI0U_803_MONOMER or MetaCyc_GI0U_2397_MONOMER

422. MNXR63988_i, EC 1.17.4.-
   H2O + dGDP + an oxidized NrdH glutaredoxin-like protein <=> GDP(2-) + a reduced NrdH glutaredoxin-like protein  (intracellular)

423. MNXR63987_i, EC 1.17.4.-
   H2O + dADP + an oxidized NrdH glutaredoxin-like protein <=> ADP + a reduced NrdH glutaredoxin-like protein  (intracellular)

424. MNXR62119_i, EC 1.17.4.-
   CDP + an oxidized NrdH glutaredoxin-like protein <=> H2O + dCDP + a reduced NrdH glutaredoxin-like protein  (intracellular)

425. MNXR63986_i, EC 1.17.4.-
   UDP + a reduced NrdH glutaredoxin-like protein <=> H2O + dUDP + an oxidized NrdH glutaredoxin-like protein  (intracellular)

426. Itaconate:CoA ligase (GDP-forming), EC 6.2.1.4
   H(+) + CoA + itaconate(2-) + GTP <=> itaconyl-CoA(5-) + GDP(2-) + phosphate  (intracellular)
   Genes: MetaCyc_GI0U_1509_MONOMER

427. MNXR62231_i
   2-Hydroxymuconate semialdehyde + CO(2) <=> H(+) + H(+) + 2-hydroxy-5-carboxymuconate-6-semialdehyde  (intracellular)

428. MNXR62640_i, EC 2.5.1.3
   2 H(+) + 2-Methyl-4-amino-5-hydroxymethylpyrimidine diphosphate + 2-(2-carboxy-4-methylthiazol-5-yl)ethyl phosphate <=> diphosphate(3-) + CO(2) + thiamine(1+) monophosphate(2-)  (intracellular)

429. MNXR3068_i, EC 1.1.1.286, 1.1.1.41
   D-threo-isocitrate(3-) + NAD(+) <=> NADH(2-) + CO(2) + 2-oxoglutarate  (intracellular)
   Genes: MetaCyc_GI0U_861_MONOMER

430. MNXR26379_i, EC 1.17.1.4
   2 H(+) + NADH(2-) + urate <=> 9H-xanthine + H2O + NAD(+)  (intracellular)

431. Dihydrolipoamide:NAD+ oxidoreductase, EC 1.8.1.4
   H(+) + NADH(2-) + lipoamide <=> (R)-dihydrolipoamide + NAD(+)  (intracellular)
   Genes: MetaCyc_GI0U_463_MONOMER

432. MNXR22917_i, EC 1.8.1.4
   H(+) + NADH(2-) + a [2-oxoglutarate dehydrogenase E2 protein] N6-lipoyl-L-lysine <=> a [2-oxoglutarate dehydrogenase E2 protein] N6-dihydrolipoyl-L-lysine + NAD(+)  (intracellular)
   Genes: MetaCyc_GI0U_1511_MONOMER or MetaCyc_GI0U_463_MONOMER

433. MNXR61473_i, EC 1.8.1.4
   H(+) + NADH(2-) + a [lipoyl-carrier protein] N6-lipoyl-L-lysine <=> a [lipoyl-carrier protein] N6-dihydrolipoyl-L-lysine + NAD(+)  (intracellular)
   Genes: MetaCyc_GI0U_463_MONOMER

434. MNXR37323_i, EC 6.2.1.-
   diphosphate(3-) + AMP + OPC8-CoA <=> CoA + ATP + 3-oxo-2-(cis-2'-pentenyl)-cyclopentane-1-octanoate  (intracellular)

435. MNXR14612_i, EC 2.7.7.48, 2.7.7.6
   diphosphate(3-) + RNA <=> RNA + ribonucleoside triphosphate  (intracellular)
   Genes: MetaCyc_GI0U_348_MONOMER or MetaCyc_GI0U_349_MONOMER or MetaCyc_GI0U_399_MONOMER or MetaCyc_GI0U_1904_MONOMER or MetaCyc_GI0U_2398_MONOMER

436. MNXR17217_i, EC 2.7.7.56, 2.7.7.8
   RNA + ribonucleoside diphosphate <=> RNA + phosphate  (intracellular)
   Genes: MetaCyc_GI0U_965_MONOMER or MetaCyc_GI0U_1980_MONOMER or MetaCyc_GI0U_2442_MONOMER

437. MNXR61660_i, EC 3.1.27.1, 3.1.27.5
   RNA + H2O <=> a 3' phosphooligonucleotide + nucleoside 3'-phosphate  (intracellular)
   Genes: MetaCyc_GI0U_388_MONOMER or MetaCyc_GI0U_1812_MONOMER

438. 2'-Deoxyribonucleoside triphosphate:oxydized-thioredoxin 2'-oxidoreductase, EC 1.17.4.2
   thioredoxin + ribonucleoside triphosphate <=> thioredoxin disulfide + H2O + 2'-deoxyribonucleoside triphosphate  (intracellular)
   Genes: MetaCyc_GI0U_189_MONOMER

439. Deoxynucleoside triphosphate:DNA deoxynucleotidyltransferase, EC 2.7.7.31, 2.7.7.49, 2.7.7.7
   2'-deoxyribonucleoside triphosphate + DNA <=> diphosphate(3-) + DNA  (intracellular)
   Genes: MetaCyc_GI0U_25_MONOMER or MetaCyc_GI0U_950_MONOMER or MetaCyc_GI0U_1344_MONOMER or MetaCyc_GI0U_1430_MONOMER or MetaCyc_GI0U_1701_MONOMER or MetaCyc_GI0U_1859_MONOMER or MetaCyc_GI0U_1963_MONOMER or MetaCyc_GI0U_2582_MONOMER or MetaCyc_GI0U_1696_MONOMER

440. MNXR61646_i, EC 3.1.21.4, 3.1.21.5
   H2O + DNA <=> a double stranded DNA with 5'-terminal phosphate  (intracellular)
   Genes: MetaCyc_GI0U_2544_MONOMER

441. MNXR36846_i, EC 3.1.11.2
   DNA <=> DNA + a nucleoside monophosphate  (intracellular)
   Genes: MetaCyc_GI0U_1461_MONOMER

442. MNXR61639_i, EC 3.1.13.3
   H2O + oligonucleotide <=> a nucleoside monophosphate  (intracellular)
   Genes: MetaCyc_GI0U_2317_MONOMER

443. MNXR37944_i, EC 3.1.13.1
   a tRNA precursor with a 5' extension and a long 3' trailer <=> a tRNA precursor with a 5' extension + a nucleoside monophosphate  (intracellular)

444. MNXR24308_i, EC 3.1.26.5
   a tRNA precursor with a 5' extension <=> a single-stranded RNA + an uncharged tRNA  (intracellular)
   Genes: MetaCyc_GI0U_388_MONOMER or MetaCyc_GI0U_1812_MONOMER or MetaCyc_GI0U_2655_MONOMER

445. MNXR19665_i, EC 3.1.26.5
   a tRNA precursor with a 5' extension and a short 3' extension <=> a single-stranded RNA + a tRNA precursor with a short 3' extension  (intracellular)
   Genes: MetaCyc_GI0U_388_MONOMER or MetaCyc_GI0U_1812_MONOMER or MetaCyc_GI0U_2655_MONOMER

446. MNXR19661_i, EC 3.1.26.12
   RNase E degradation substrate mRNA <=> a single-stranded RNA  (intracellular)
   Genes: MetaCyc_GI0U_388_MONOMER or MetaCyc_GI0U_1358_MONOMER or MetaCyc_GI0U_1812_MONOMER

447. MNXR24321_i, EC 3.1.26.12
   RNase E mRNA processing substrate <=> RNase E processing product mRNA + a single-stranded RNA  (intracellular)
   Genes: MetaCyc_GI0U_388_MONOMER or MetaCyc_GI0U_1358_MONOMER or MetaCyc_GI0U_1812_MONOMER

448. MNXR24322_i, EC 3.1.26.12
   5S rRNA + 2 a single-stranded RNA <=> 9S rRNA  (intracellular)
   Genes: MetaCyc_GI0U_388_MONOMER or MetaCyc_GI0U_1358_MONOMER or MetaCyc_GI0U_1812_MONOMER

449. MNXR19663_i, EC 3.1.26.3
   RNase III mRNA processing substrate <=> RNase III processing product mRNA + 2 a single-stranded RNA  (intracellular)
   Genes: MetaCyc_GI0U_388_MONOMER or MetaCyc_GI0U_1812_MONOMER

450. MNXR24323_i, EC 3.1.26.12
   RNase G degradation substrate mRNA <=> 2 a single-stranded RNA  (intracellular)
   Genes: MetaCyc_GI0U_388_MONOMER or MetaCyc_GI0U_1358_MONOMER or MetaCyc_GI0U_1812_MONOMER

451. MNXR38000_i, EC 2.7.7.56
   ribonucleoside diphosphate + an uncharged tRNA <=> a tRNA precursor with a short 3' extension + phosphate  (intracellular)
   Genes: MetaCyc_GI0U_1980_MONOMER or MetaCyc_GI0U_2442_MONOMER

452. MNXR38002_i, EC 3.1.13.5
   a tRNA precursor with a short 3' extension <=> an uncharged tRNA + a nucleoside monophosphate  (intracellular)
   Genes: MetaCyc_GI0U_1836_MONOMER

453. MNXR61637_i, EC 3.1.11.6
   H2O + single-stranded DNA <=> a single-stranded oligodeoxyribonucleotide + a nucleoside monophosphate  (intracellular)
   Genes: MetaCyc_GI0U_2151_MONOMER or MetaCyc_GI0U_2026_MONOMER

454. MNXR61640_i, EC 3.1.13.5
   a nucleoside monophosphate + polynucleotide <=> a tRNA precursor  (intracellular)
   Genes: MetaCyc_GI0U_1836_MONOMER

455. MNXR38001_i, EC 3.1.13.5
   a tRNA precursor with a 5' extension and a short 3' extension <=> a tRNA precursor with a 5' extension + a nucleoside monophosphate  (intracellular)
   Genes: MetaCyc_GI0U_1836_MONOMER

456. MNXR37999_i, EC 2.7.7.56
   ribonucleoside diphosphate + a tRNA precursor with a 5' extension <=> a tRNA precursor with a 5' extension and a short 3' extension + phosphate  (intracellular)
   Genes: MetaCyc_GI0U_1980_MONOMER or MetaCyc_GI0U_2442_MONOMER

457. MNXR24313_i, EC 3.1.26.12
   a polycistronic tRNA precursor <=> a tRNA precursor with a 5' extension and a short 3' extension + a polycistronic tRNA precursor  (intracellular)
   Genes: MetaCyc_GI0U_388_MONOMER or MetaCyc_GI0U_1358_MONOMER or MetaCyc_GI0U_1812_MONOMER

458. MNXR37998_i, EC 3.1.13.1
   a tRNA precursor with a 5' extension and a long 3' trailer <=> a tRNA precursor with a 5' extension and a short 3' extension + a nucleoside monophosphate  (intracellular)
   Genes: MetaCyc_GI0U_388_MONOMER or MetaCyc_GI0U_1812_MONOMER

459. MNXR36848_i, EC 3.1.13.1
   a nucleoside monophosphate <=> RNase II degradation substrate mRNA  (intracellular)
   Genes: MetaCyc_GI0U_388_MONOMER or MetaCyc_GI0U_1812_MONOMER

460. MNXR61634_i, EC 3.1.11.1
   H2O + DNA <=> DNA + a nucleoside monophosphate  (intracellular)
   Genes: MetaCyc_GI0U_1379_MONOMER

461. MNXR61655_i, EC 3.1.26.4
   H2O + a RNA-DNA hybrid <=> DNA + a nucleoside monophosphate  (intracellular)
   Genes: MetaCyc_GI0U_1677_MONOMER

462. 5'-ribonucleotide phosphohydrolase, EC 3.1.3.31, 3.1.3.5
   H2O + a nucleoside monophosphate <=> ribonucleoside + phosphate  (intracellular)
   Genes: MetaCyc_GI0U_1675_MONOMER

463. MNXR61738_i, EC 3.2.2.21
   DNA + an alkylated nucleobase <=> an alkylated DNA + H2O  (intracellular)
   Genes: MetaCyc_GI0U_7_MONOMER or MetaCyc_GI0U_652_MONOMER or MetaCyc_GI0U_1789_MONOMER

464. MNXR36914_i, EC 3.2.2.23
   DNA + 2,6-diamino-5-formamido-4-hydroxypyrimidine <=> a DNA containing ring-opened 7-methylguanine + H2O  (intracellular)
   Genes: MetaCyc_GI0U_246_MONOMER

465. MNXR24306_i, EC 3.1.26.12
   a polycistronic tRNA precursor <=> a polycistronic tRNA precursor + a tRNA precursor with a 5' extension and a long 3' trailer  (intracellular)
   Genes: MetaCyc_GI0U_388_MONOMER or MetaCyc_GI0U_1358_MONOMER or MetaCyc_GI0U_1812_MONOMER

466. diphosphate phosphohydrolase, EC 3.6.1.1
   H(+) + 2 phosphate <=> diphosphate(3-) + H2O  (intracellular)
   Genes: MetaCyc_GI0U_2278_MONOMER

467. MNXR63849_i, EC 2.7.7.43
   H(+) + diphosphate(3-) + CMP-N-acetyl-beta-neuraminate <=> CTP(3-) + N-acetylneuraminate  (intracellular)
   Genes: MetaCyc_GI0U_518_MONOMER or MetaCyc_GI0U_554_MONOMER

468. MNXR62044_i, EC 2.5.1.56
   H2O + N-acetyl-alpha-D-mannosamine + phosphoenolpyruvate <=> phosphate + N-acetylneuraminate  (intracellular)
   Genes: MetaCyc_GI0U_519_MONOMER or MetaCyc_GI0U_551_MONOMER

469. MNXR24107_i
   H(+) + diphosphate(3-) + CMP-2-keto-3-deoxy-D-glycero-D-galacto-nononate <=> CTP(3-) + 2-keto-3-deoxy-D-glycero-D-galacto-nononate  (intracellular)
   Genes: MetaCyc_GI0U_518_MONOMER

470. MNXR61937_i, EC 6.5.1.1
   diphosphate(3-) + AMP + deoxyribonucleotide <=> deoxyribonucleotide + ATP + (deoxynucleotides)(m)  (intracellular)
   Genes: MetaCyc_GI0U_2068_MONOMER

471. MNXR20176_i, EC 6.3.4.15
   a biotinylated [BCCP monomer] + diphosphate(3-) + AMP <=> a [biotin-carboxyl-carrier protein monomer] + ATP + biotin  (intracellular)
   Genes: MetaCyc_GI0U_2017_MONOMER

472. MNXR55353_i, EC 6.2.1.3
   diphosphate(3-) + (Z)-15-tetracosenoyl-CoA + AMP <=> CoA + ATP + nervonate  (intracellular)
   Genes: MetaCyc_GI0U_92_MONOMER or MetaCyc_GI0U_131_MONOMER or MetaCyc_GI0U_1837_MONOMER

473. RXN66-484
   pristanate + CoA + ATP <=> pristanoyl-CoA + diphosphate(3-) + AMP  (intracellular)
   Genes: MetaCyc_GI0U_92_MONOMER or MetaCyc_GI0U_131_MONOMER or MetaCyc_GI0U_1837_MONOMER

474. RXN66-480
   phytenate: C20H37O2 + ATP + CoA <=> phytenoyl-CoA: C41H68N7O17P3S + AMP + diphosphate(3-)  (intracellular)
   Genes: MetaCyc_GI0U_92_MONOMER or MetaCyc_GI0U_131_MONOMER or MetaCyc_GI0U_1837_MONOMER

475. MNXR1994_i, EC 6.2.1.3
   caprate + CoA + ATP <=> diphosphate(3-) + AMP + decanoyl-CoA  (intracellular)
   Genes: MetaCyc_GI0U_92_MONOMER or MetaCyc_GI0U_131_MONOMER or MetaCyc_GI0U_1837_MONOMER

476. 8-oxo-dGTP diphosphohydrolase, EC 3.6.1.55
   H(+) + H2O + 8-oxo-dGTP <=> 2 H(+) + diphosphate(3-) + 8-oxo-dGMP  (intracellular)
   Genes: MetaCyc_GI0U_449_MONOMER

477. MNXR62726_i, EC 6.2.1.3
   diphosphate(3-) + AMP + eicosapentaenoyl-CoA <=> CoA + all-cis-5,8,11,14,17-icosapentaenoate + ATP  (intracellular)
   Genes: MetaCyc_GI0U_92_MONOMER or MetaCyc_GI0U_131_MONOMER or MetaCyc_GI0U_1837_MONOMER

478. MNXR62670_i, EC 6.2.1.3
   2 H(+) + 3-oxocholest-4-en-26-oate + CoA + ATP <=> diphosphate(3-) + AMP + 3-oxocholest-4-en-26-oyl-CoA  (intracellular)
   Genes: MetaCyc_GI0U_92_MONOMER or MetaCyc_GI0U_131_MONOMER or MetaCyc_GI0U_1837_MONOMER

479. MNXR55347_i, EC 6.2.1.3
   diphosphate(3-) + AMP + α-linolenoyl-CoA <=> CoA + ATP + alpha-linolenate  (intracellular)
   Genes: MetaCyc_GI0U_92_MONOMER or MetaCyc_GI0U_131_MONOMER or MetaCyc_GI0U_1837_MONOMER

480. MNXR22341_i, EC 6.2.1.3
   diphosphate(3-) + AMP + 3-[(3aS,4S,7aS)-7a-methyl-1,5-dioxo-octahydro-1H-inden-4-yl]propanoyl-CoA <=> CoA + ATP + 9,17-dioxo-1,2,3,4,10,19-hexanorandrostan-5-oate  (intracellular)
   Genes: MetaCyc_GI0U_92_MONOMER or MetaCyc_GI0U_131_MONOMER or MetaCyc_GI0U_1837_MONOMER

481. MNXR64141_i, EC 6.2.1.-
   diphosphate(3-) + AMP + a 3-methyl-branched 2,3,4-saturated fatty acyl-CoA <=> CoA + ATP + a 3-methyl-branched 2,3,4-saturated fatty acid  (intracellular)
   Genes: MetaCyc_GI0U_92_MONOMER or MetaCyc_GI0U_131_MONOMER or MetaCyc_GI0U_1837_MONOMER

482. MNXR2015_i, EC 6.2.1.3
   diphosphate(3-) + AMP + linoleoyl-CoA(4-) <=> CoA + linoleate + ATP  (intracellular)
   Genes: MetaCyc_GI0U_92_MONOMER or MetaCyc_GI0U_131_MONOMER or MetaCyc_GI0U_1837_MONOMER

483. RXN66-483
   a 2-methyl branched 2,3,4-saturated fatty acid: + CoA + ATP <=> a 2-methyl branched 2,3,4-saturated fatty acyl-CoA: + diphosphate(3-) + AMP  (intracellular)
   Genes: MetaCyc_GI0U_92_MONOMER or MetaCyc_GI0U_131_MONOMER or MetaCyc_GI0U_1837_MONOMER

484. MNXR64146_i, EC 6.2.1.-
   diphosphate(3-) + AMP + a (R)-2-hydroxy straight chain 2,3,4-saturated fatty acyl CoA <=> CoA + ATP + a (R)-2-hydroxy straight chain 2,3,4-saturated fatty acid  (intracellular)

485. MNXR63935_i, EC 2.5.1.75
   Dimethylallyl diphosphate + polynucleotide <=> diphosphate(3-) + a tRNA containing N6-dimethylallyladenosine  (intracellular)
   Genes: MetaCyc_GI0U_333_MONOMER

486. MNXR24114_i, EC 2.7.7.63
   H(+) + an apo glycine-cleavage complex H protein + lipoate + ATP <=> diphosphate(3-) + AMP + a [glycine-cleavage complex H protein] N6-lipoyl-L-lysine  (intracellular)
   Genes: MetaCyc_GI0U_301_MONOMER

487. MNXR62752_i, EC 2.3.1.200
   a [lipoyl-carrier protein] N6-lipoyl-L-lysine + glycine cleavage system lipoyl carrier <=> a [glycine-cleavage complex H protein] N6-lipoyl-L-lysine + lipoylprotein  (intracellular)

488. MNXR62758_i, EC 2.7.7.63
   AMP + a [glycine-cleavage complex H protein] N6-lipoyl-L-lysine <=> an apo glycine-cleavage complex H protein + lipoyl-AMP(1-)  (intracellular)
   Genes: MetaCyc_GI0U_301_MONOMER

489. MNXR63595_i, EC 2.7.7.63
   AMP + a [lipoyl-carrier protein] N6-lipoyl-L-lysine <=> lipoyl-AMP(1-) + lipoylprotein  (intracellular)
   Genes: MetaCyc_GI0U_301_MONOMER

490. MNXR62751_i, EC 3.5.1.-
   H2O + a [lipoyl-carrier protein] N6-lipoyl-L-lysine <=> lipoate + lipoylprotein  (intracellular)

491. MNXR63715_i, EC 2.5.1.39
   4-hydroxybenzoate + all-trans-Heptaprenyl diphosphate <=> diphosphate(3-) + 3-heptaprenyl-4-hydroxybenzoate  (intracellular)
   Genes: MetaCyc_GI0U_265_MONOMER

492. MNXR56197_i, EC 2.5.1.39
   H(+) + diphosphate(3-) + 3-decaprenyl-4-hydroxybenzoate <=> 4-hydroxybenzoate + all-trans-decaprenyl diphosphate  (intracellular)
   Genes: MetaCyc_GI0U_265_MONOMER

493. MNXR21421_i, EC 2.5.1.39
   4-hydroxybenzoate + a polyisoprenyl diphosphate <=> diphosphate(3-) + a 4-hydroxy-3-polyprenylbenzoate  (intracellular)
   Genes: MetaCyc_GI0U_265_MONOMER

494. MNXR63945_i, EC 3.1.7.2
   H(+) + diphosphate(3-) + GTP <=> H(+) + guanosine 3'-diphosphate 5'-triphosphate + H2O  (intracellular)

495. MNXR20784_i, EC 6.3.4.5
   H(+) + canavaninosuccinate + diphosphate(3-) + AMP <=> O-ureidohomoserine + ATP + L-aspartate(1-)  (intracellular)
   Genes: MetaCyc_GI0U_613_MONOMER

496. MNXR23556_i, EC 2.1.3.-
   carbamoyl phosphate(2-) + L-canaline <=> O-ureidohomoserine + phosphate  (intracellular)
   Genes: MetaCyc_GI0U_612_MONOMER

497. MNXR64198_i
   thioredoxin <=> thioredoxin disulfide + 2 e(-)  (intracellular)

498. MNXR61474_i, EC 1.8.4.12
   thioredoxin + a protein-L-methionine-(R)-S-oxide <=> thioredoxin disulfide + H2O + L-methionine zwitterion  (intracellular)
   Genes: MetaCyc_GI0U_2053_MONOMER

499. S-adenosyl-L-methionine:fluoride adenosyltransferase, EC 2.5.1.63
   5'-deoxy-5'-fluoroadenosine + L-methionine zwitterion <=> S-adenosyl-L-methionine + fluoride  (intracellular)

500. MNXR57388_i, EC 2.1.1.173
   H(+) + N2-methylguanine2445 in 23S rRNA + S-adenosyl-L-homocysteine <=> guanine2445 in 23S rRNA + S-adenosyl-L-methionine  (intracellular)
   Genes: MetaCyc_GI0U_1291_MONOMER

501. MNXR61903_i, EC 2.1.1.80
   S-adenosyl-L-methionine + peptidyl-glutamate <=> a protein-L-glutamate--O5-methyl-ester + S-adenosyl-L-homocysteine  (intracellular)
   Genes: MetaCyc_GI0U_1153_MONOMER

502. MNXR62022_i, EC 3.1.1.61
   methanol + peptidyl-glutamate <=> a protein-L-glutamate--O5-methyl-ester + H2O  (intracellular)
   Genes: MetaCyc_GI0U_1118_MONOMER

503. MNXR49698_i, EC 2.1.1.-
   S-adenosyl-L-homocysteine + a methylated methyl acceptor <=> S-adenosyl-L-methionine + a demethylated methyl acceptor  (intracellular)

504. MNXR57397_i, EC 2.1.1.187
   H(+) + N1-methylguanine745 in 23S rRNA + S-adenosyl-L-homocysteine <=> guanine745 in 23S rRNA + S-adenosyl-L-methionine  (intracellular)
   Genes: MetaCyc_GI0U_2524_MONOMER

505. MNXR24120_i, EC 2.4.99.17
   2 H(+) + an epoxyqueuosine34 in tRNA + adenine + L-methionine zwitterion <=> a 7-aminomethyl-7-deazaguanosine34 in tRNA + S-adenosyl-L-methionine  (intracellular)
   Genes: MetaCyc_GI0U_2221_MONOMER

506. MNXR63854_i, EC 2.4.2.29
   7-ammoniomethyl-7-deazaguanine + a guanine34 in tRNA <=> a 7-aminomethyl-7-deazaguanosine34 in tRNA + guanine  (intracellular)
   Genes: MetaCyc_GI0U_2220_MONOMER

507. MNXR56999_i, EC 2.1.1.34
   H(+) + a 2'-O-methylguanosine18 in tRNA + S-adenosyl-L-homocysteine <=> S-adenosyl-L-methionine + a guanosine18 in tRNA  (intracellular)
   Genes: MetaCyc_GI0U_2392_MONOMER

508. MNXR64212_i, EC 2.1.1.35
   H(+) + S-adenosyl-L-homocysteine + a tRNA containing 5-methyluridine54 <=> S-adenosyl-L-methionine + a tRNA uridine54  (intracellular)
   Genes: MetaCyc_GI0U_2289_MONOMER

509. S-Adenosyl-L-methionine:unsaturated-phospholipid methyltransferase (cyclizing), EC 2.1.1.79
   H(+) + S-adenosyl-L-homocysteine + a phospholipid cyclopropane fatty acid <=> a phospholipid olefinic fatty acid + S-adenosyl-L-methionine  (intracellular)
   Genes: MetaCyc_GI0U_1392_MONOMER or MetaCyc_GI0U_2181_MONOMER

510. MNXR23725_i, EC 2.1.1.64
   H(+) + S-adenosyl-L-homocysteine + ubiquinol-10 <=> S-adenosyl-L-methionine + 3-demethylubiquinol-10  (intracellular)
   Genes: MetaCyc_GI0U_1370_MONOMER

511. MNXR1632_i, EC 2.1.1.64
   H(+) + S-adenosyl-L-homocysteine + ubiquinol-8 <=> S-adenosyl-L-methionine + 3-demethylubiquinol-8  (intracellular)
   Genes: MetaCyc_GI0U_1370_MONOMER

512. MNXR23718_i, EC 2.1.1.64
   H(+) + ubiquinol-7 + S-adenosyl-L-homocysteine <=> S-adenosyl-L-methionine + 3-demethylubiquinol-7  (intracellular)

513. MNXR35271_i, EC 2.1.1.64
   H(+) + S-adenosyl-L-homocysteine + ubiquinol-9 <=> S-adenosyl-L-methionine + 3-demethylubiquinol-9  (intracellular)

514. MNXR13760_i, EC 2.1.1.64
   H(+) + S-adenosyl-L-homocysteine + ubiquinol-6 <=> S-adenosyl-L-methionine + 3-demethylubiquinol-6  (intracellular)
   Genes: MetaCyc_GI0U_1370_MONOMER

515. S-adenosyl-L-methionine:tRNA 5-methylaminomethyl-2-thiouridine methyltransferase, EC 2.1.1.61
   H(+) + S-adenosyl-L-homocysteine + tRNA containing 5-methylaminomethyl-2-thiouridylate <=> S-adenosyl-L-methionine + a tRNA containing 5-aminomethyl-2-thiouridine  (intracellular)
   Genes: MetaCyc_GI0U_1319_MONOMER

516. MNXR57541_i, EC 2.1.1.221
   H(+) + S-adenosyl-L-homocysteine + N1-methylguanine9 in tRNA <=> guanine9 in tRNA + S-adenosyl-L-methionine  (intracellular)
   Genes: MetaCyc_GI0U_1732_MONOMER

517. MNXR57540_i, EC 2.1.1.228
   H(+) + S-adenosyl-L-homocysteine + N1-methylguanine37 in tRNA <=> guanine37 in tRNA + S-adenosyl-L-methionine  (intracellular)
   Genes: MetaCyc_GI0U_1732_MONOMER

518. MNXR61744_i, EC 3.4.11.18
   H2O + a protein with N-terminal methionine <=> L-methionine zwitterion + a peptide  (intracellular)
   Genes: MetaCyc_GI0U_846_MONOMER

519. MNXR63596_i, EC 1.8.4.11
   thioredoxin + a protein-L-methionine-(S)-S-oxide <=> thioredoxin disulfide + H2O + L-methionine zwitterion  (intracellular)
   Genes: MetaCyc_GI0U_1534_MONOMER or MetaCyc_GI0U_2053_MONOMER or MetaCyc_GI0U_1272_MONOMER

520. 2'-Deoxyribonucleoside diphosphate:oxidized-thioredoxin 2'-oxidoreductase, EC 1.17.4.1
   thioredoxin + ribonucleoside diphosphate <=> thioredoxin disulfide + H2O + 2'-deoxyribonucleoside diphosphate  (intracellular)
   Genes: MetaCyc_GI0U_1372_MONOMER or MetaCyc_GI0U_1373_MONOMER

521. MNXR61742_i, EC 3.4.11.15, 3.4.11.20, 3.4.11.21, 3.4.11.3, 3.4.11.6, 3.4.18.1, 3.4.21.-, 3.4.21.1, 3.4.21.10, 3.4.21.100, 3.4.21.102, 3.4.21.103, 3.4.21.106, 3.4.21.107, 3.4.21.108, 3.4.21.109, 3.4.21.112, 3.4.21.117, 3.4.21.118, 3.4.21.12, 3.4.21.19, 3.4.21.2, 3.4.21.20, 3.4.21.25, 3.4.21.26, 3.4.21.3, 3.4.21.34, 3.4.21.35, 3.4.21.36, 3.4.21.37, 3.4.21.39, 3.4.21.4, 3.4.21.48, 3.4.21.49, 3.4.21.50, 3.4.21.53, 3.4.21.57, 3.4.21.59, 3.4.21.61, 3.4.21.62, 3.4.21.63, 3.4.21.64, 3.4.21.65, 3.4.21.66, 3.4.21.67, 3.4.21.70, 3.4.21.71, 3.4.21.76, 3.4.21.78, 3.4.21.79, 3.4.21.80, 3.4.21.81, 3.4.21.82, 3.4.21.90, 3.4.21.91, 3.4.21.92, 3.4.21.93, 3.4.21.94, 3.4.21.96, 3.4.21.97, 3.4.21.99, 3.4.22.1, 3.4.22.10, 3.4.22.15, 3.4.22.16, 3.4.22.2, 3.4.22.25, 3.4.22.27, 3.4.22.3, 3.4.22.30, 3.4.22.31, 3.4.22.32, 3.4.22.33, 3.4.22.34, 3.4.22.35, 3.4.22.37, 3.4.22.38, 3.4.22.39, 3.4.22.41, 3.4.22.42, 3.4.22.43, 3.4.22.44, 3.4.22.46, 3.4.22.47, 3.4.22.48, 3.4.22.50, 3.4.22.51, 3.4.22.52, 3.4.22.6, 3.4.22.67, 3.4.22.7, 3.4.22.8, 3.4.23.1, 3.4.23.12, 3.4.23.16, 3.4.23.18, 3.4.23.19, 3.4.23.2, 3.4.23.20, 3.4.23.21, 3.4.23.22, 3.4.23.23, 3.4.23.24, 3.4.23.25, 3.4.23.26, 3.4.23.28, 3.4.23.29, 3.4.23.3, 3.4.23.30, 3.4.23.31, 3.4.23.32, 3.4.23.34, 3.4.23.40, 3.4.23.41, 3.4.23.42, 3.4.23.44, 3.4.23.47, 3.4.23.49, 3.4.23.5, 3.4.24.1, 3.4.24.11, 3.4.24.12, 3.4.24.15, 3.4.24.17, 3.4.24.18, 3.4.24.20, 3.4.24.21, 3.4.24.22, 3.4.24.23, 3.4.24.24, 3.4.24.25, 3.4.24.26, 3.4.24.27, 3.4.24.28, 3.4.24.29, 3.4.24.30, 3.4.24.31, 3.4.24.33, 3.4.24.34, 3.4.24.35, 3.4.24.36, 3.4.24.37, 3.4.24.38, 3.4.24.39, 3.4.24.40, 3.4.24.41, 3.4.24.42, 3.4.24.43, 3.4.24.44, 3.4.24.45, 3.4.24.46, 3.4.24.47, 3.4.24.48, 3.4.24.49, 3.4.24.50, 3.4.24.51, 3.4.24.52, 3.4.24.53, 3.4.24.54, 3.4.24.6, 3.4.24.60, 3.4.24.61, 3.4.24.62, 3.4.24.63, 3.4.24.65, 3.4.24.66, 3.4.24.67, 3.4.24.69, 3.4.24.72, 3.4.24.73, 3.4.24.74, 3.4.24.78, 3.4.24.81, 3.4.24.83, 3.4.24.85, 3.4.25.1, 5.3.4.1
   protein polypeptide chain <=> a peptide  (intracellular)
   Genes: MetaCyc_GI0U_413_MONOMER or MetaCyc_GI0U_414_MONOMER or MetaCyc_GI0U_1338_MONOMER or MetaCyc_GI0U_212_MONOMER or MetaCyc_GI0U_824_MONOMER or MetaCyc_GI0U_146_MONOMER or MetaCyc_GI0U_2012_MONOMER or MetaCyc_GI0U_1282_MONOMER

522. MNXR61801_i, EC 3.4.23.43
   a cleaved type IV prepillin + a peptide <=> a type IV prepillin  (intracellular)
   Genes: MetaCyc_GI0U_1126_MONOMER or MetaCyc_GI0U_1127_MONOMER

523. MNXR61757_i, EC 3.4.14.5
   H2O + polypeptide <=> a peptide + dipeptide  (intracellular)
   Genes: MetaCyc_GI0U_717_MONOMER or MetaCyc_GI0U_1030_MONOMER

524. MNXR49443_i
   dipeptide <=> a small peptide  (intracellular)
   Genes: MetaCyc_GI0U_1178_MONOMER or MetaCyc_GI0U_2345_MONOMER

525. MNXR61752_i, EC 3.4.14.1
   dipeptide <=> a peptide  (intracellular)
   Genes: MetaCyc_GI0U_1178_MONOMER or MetaCyc_GI0U_2345_MONOMER

526. MNXR61786_i, EC 3.4.21.89
   H2O + a peptide with a leader sequence <=> a leader sequence + a peptide  (intracellular)
   Genes: MetaCyc_GI0U_810_MONOMER

527. MNXR61741_i, EC 3.4.11.-, 3.4.11.13, 3.4.11.22, 3.4.11.23
   H2O + protein polypeptide chain <=> an L-amino acid + a peptide  (intracellular)
   Genes: MetaCyc_GI0U_704_MONOMER or MetaCyc_GI0U_856_MONOMER or MetaCyc_GI0U_1032_MONOMER or MetaCyc_GI0U_1075_MONOMER or MetaCyc_GI0U_1266_MONOMER or MetaCyc_GI0U_1285_MONOMER or MetaCyc_GI0U_2354_MONOMER or MetaCyc_GI0U_2263_MONOMER

528. MNXR36926_i, EC 3.4.13.9
   L-proline + an L-amino acid <=> a dipeptide with proline at carboxy terminal + H2O  (intracellular)
   Genes: MetaCyc_GI0U_13_MONOMER or MetaCyc_GI0U_2254_MONOMER or MetaCyc_GI0U_2407_MONOMER

529. MNXR61739_i, EC 3.4.11.1, 3.4.11.14, 3.4.11.16, 3.4.11.9, 3.4.16.5, 3.4.17.1, 3.4.17.18, 3.4.17.19
   H2O + a peptide <=> an L-amino acid + a peptide  (intracellular)
   Genes: MetaCyc_GI0U_627_MONOMER or MetaCyc_GI0U_1441_MONOMER or MetaCyc_GI0U_2112_MONOMER or MetaCyc_GI0U_704_MONOMER or MetaCyc_GI0U_856_MONOMER or MetaCyc_GI0U_1032_MONOMER or MetaCyc_GI0U_1037_MONOMER or MetaCyc_GI0U_1075_MONOMER or MetaCyc_GI0U_1266_MONOMER or MetaCyc_GI0U_1285_MONOMER or MetaCyc_GI0U_2354_MONOMER or MetaCyc_GI0U_1962_MONOMER

530. MNXR61958_i, EC 2.3.2.2
   5-L-glutamyl amino acid + a peptide <=> a (5-L-glutamyl)-L-peptide + an L-amino acid  (intracellular)
   Genes: MetaCyc_GI0U_715_MONOMER or MetaCyc_GI0U_738_MONOMER

531. MNXR61783_i, EC 3.4.21.83, 3.4.24.16, 3.4.24.70
   oligopeptide <=> a peptide  (intracellular)
   Genes: MetaCyc_GI0U_2344_MONOMER or MetaCyc_GI0U_75_MONOMER

532. MNXR61809_i, EC 3.4.24.57
   H2O + a O-sialoglycoprotein <=> a peptide  (intracellular)
   Genes: MetaCyc_GI0U_1984_MONOMER

533. MNXR61856_i, EC 3.4.19.1
   2 H(+) + an N-acylated amino acid + a peptide <=> an N-acylated peptide + H2O  (intracellular)
   Genes: MetaCyc_GI0U_39_MONOMER or MetaCyc_GI0U_277_MONOMER or MetaCyc_GI0U_517_MONOMER

534. MNXR61806_i, EC 3.4.24.32, 3.5.1.28
   H2O + peptidoglycan <=> N-acetylmuramate + a peptide  (intracellular)
   Genes: MetaCyc_GI0U_331_MONOMER